One subsystem of Arthrobacter_sp._FB24_SEED_model (yw595/SEED), a genome-scale metabolic model of Arthrobacter sp. FB24: 3 reactions and 3 genes.
The model file names no subsystems; reactions are grouped by the subsystem or pathway that their identifiers have in BiGG, VMH, KEGG or MetaCyc, so a group may be only a fragment of its pathway.

1. L-Glutamate racemase, EC 5.1.1.3
   L-Glutamate ⇌ D-Glutamate  (cytosol)
   Genes: peg.2962

2. UDP-N-acetylmuramoyl-L-alanine:D-glutamate ligase(ADP-forming), EC 6.3.2.9
   ATP + D-Glutamate + UDP-N-acetylmuramoyl-L-alanine → ADP + Phosphate + H+ + UDP-N-acetylmuramoyl-L-alanyl-D-glutamate  (cytosol)
   Genes: peg.1928

3. UDP-N-acetylmuramate:L-alanine ligase (ADP-forming), EC 6.3.2.8
   ATP + L-Alanine + UDP-MurNAc → ADP + Phosphate + H+ + UDP-N-acetylmuramoyl-L-alanine  (cytosol)
   Genes: peg.1931

Subsystem: D-Glutamine and D-glutamate metabolism